Reactions with no subsystem in Escherichia coli (genome 562.54940) (part 3 of 4)
Subsystem of BiGGr 562_54940, a genome-scale metabolic model of Escherichia coli (genome 562.54940). It holds 579 reactions and 265 genes.

reaction | equation | compartment | EC | gene rule | PMID
__Ecoli_panGEMs__O16GLCT2: Glucosyltransferase II (LPS O16 antigen biosynthesis) | Galactofuranosyl-glucosyl-O-acetyl-rhamanosyl-N-acetylglucosamyl-undecaprenyl diphosphate + UDP-alpha-D-glucose(2-) -> hydron + O16 antigen undecaprenyl diphosphate + UDP(3-) | cytosol | - | - | -
__Ecoli_panGEMs__PUACGAMS: Poly-?-1,6-N-acetyl-D-glucosamine synthase | Poly-?-1,6-N-acetyl-D-glucosamine + UDP(3-) <-> UDP-N-acetyl-alpha-D-glucosamine(2-) | cytosol | - | FKEICJCK_00997 and FKEICJCK_00998 | -
__Ecoli_panGEMs__R00693: acetyl-CoA:L-phenylalanine N-acetyltransferase | acetyl-CoA(4-) + L-phenylalanine zwitterion -> Ecoli_panGEMs__C03519 + coenzyme A(4-) | cytosol | - | FKEICJCK_03410 | -
__Ecoli_panGEMs__APH140: Acylphosphatase (C14:0) | H2O + Tetradecanoyl-phosphate (n-C14:0) -> 2 hydron + phosphate + tetradecanoate | cytosol | - | FKEICJCK_00942 | -
__Ecoli_panGEMs__2AGPEAT140: 2-acyl-glycerophospho-ethanolamine acyltransferase (n-C14:0) | PE(0:0/14:0) + ATP(4-) + tetradecanoate -> adenosine 5'-monophosphate(2-) + Phosphatidylethanolamine (ditetradecanoyl, n-C14:0) + diphosphate(3-) | cytosol | - | FKEICJCK_02818 | -
__Ecoli_panGEMs__2AGPGAT140: 2-acyl-glycerophospho-glycerol acyltransferase (n-C14:0) | 2-Acyl-sn-glycero-3-phosphoglycerol (n-C14:0) + ATP(4-) + tetradecanoate -> adenosine 5'-monophosphate(2-) + Phosphatidylglycerol (ditetradecanoyl, n-C14:0) + diphosphate(3-) | cytosol | - | FKEICJCK_02818 | -
__Ecoli_panGEMs__LPLIPAL2ATG140: Lysophospholipase L2 (acyltransferase, 2-acyl-glycerophosphoglycerol, n-C14:0) | 2-Acyl-sn-glycero-3-phosphoglycerol (n-C14:0) + Phosphatidylglycerol (ditetradecanoyl, n-C14:0) -> Acyl phosphatidylglycerol (n-C14:0) + sn-glycero-3-phosphoglycerol(1-) | cytosol | - | FKEICJCK_03801 | -
__Ecoli_panGEMs__LPLIPAL2ATE140: Lysophospholipase L2 (acyltransferase, 2-acyl-glycerophosphoethanolamine, n-C14:0) | PE(0:0/14:0) + Phosphatidylglycerol (ditetradecanoyl, n-C14:0) -> Acyl phosphatidylglycerol (n-C14:0) + glycerophosphatidylethanolamine | cytosol | - | FKEICJCK_03801 | -
__Ecoli_panGEMs__SCYSDS: SUF Cysteine desulfuration | L-cysteine zwitterion + SufSE sulfur acceptor complex -> L-alanine + SufSE with bound sulfur | cytosol | - | FKEICJCK_01661 and FKEICJCK_01660 | -
__Ecoli_panGEMs__FECRMR1: Ferrichrome reductase | FADH2(2-) + 2 Ferrichrome -> FAD + 2 iron(2+) + 2 Ferrichrome minus Fe(III) + 2 hydron | cytosol | - | - | -
__Ecoli_panGEMs__ARBTNR1: Aerobactin reductase | 2 Aerobactin + FADH2(2-) -> 2 aerobactinate(3-) + FAD + 2 iron(2+) + 2 hydron | cytosol | - | - | -
__Ecoli_panGEMs__FEOXAMR1: Ferroxamine reductase | FADH2(2-) + 2 Generic ferrioxamine-Fe-III -> FAD + 2 iron(2+) + 2 Ferroxamine minus Fe(3) + 2 hydron | cytosol | - | FKEICJCK_04355 | -
__Ecoli_panGEMs__FE3HOXR1: Fe(III)hydroxamate reductase | FADH2(2-) + 2 Fe(III)hydroxamate -> FAD + 2 iron(2+) + 2 Fe(III)hydoxamate, unloaded + 2 hydron | cytosol | - | - | -
__Ecoli_panGEMs__CPGNR1: Coprogen(Fe(III)) reductase | 2 Coprogen + FADH2(2-) -> 2 Coprogen unloaded (no Fe(III)) + FAD + 2 iron(2+) + 2 hydron | cytosol | - | - | -
__Ecoli_panGEMs__ACOAD7f: Acyl-CoA dehydrogenase (hexadecanoyl-CoA) | FAD + palmitoyl-CoA(4-) <-> FADH2(2-) + (E)-hexadec-2-enoyl-CoA(4-) | cytosol | - | FKEICJCK_00216 | -
__Ecoli_panGEMs__ACOAD8f: Acyl-CoA dehydrogenase (octadecanoyl-CoA) | FAD + stearoyl-CoA(4-) <-> FADH2(2-) + trans-2-octadecenoyl-CoA(4-) | cytosol | - | FKEICJCK_00216 | -
__Ecoli_panGEMs__ACOAD5f: Acyl-CoA dehydrogenase (dodecanoyl-CoA) | lauroyl-CoA(4-) + FAD <-> trans-dodec-2-enoyl-CoA(4-) + FADH2(2-) | cytosol | - | FKEICJCK_00216 | -
__Ecoli_panGEMs__ACOAD3f: Acyl-CoA dehydrogenase (octanoyl-CoA) | FAD + octanoyl-CoA(4-) <-> FADH2(2-) + trans-oct-2-enoyl-CoA(4-) | cytosol | - | FKEICJCK_00216 | -
__Ecoli_panGEMs__ACOAD2f: Acyl-CoA dehydrogenase (hexanoyl-CoA) | FAD + hexanoyl-CoA(4-) <-> FADH2(2-) + trans-hex-2-enoyl-CoA(4-) | cytosol | - | FKEICJCK_00216 | -
__Ecoli_panGEMs__ACOAD4f: Acyl-CoA dehydrogenase (decanoyl-CoA) | decanoyl-CoA(4-) + FAD <-> trans-dec-2-enoyl-CoA(4-) + FADH2(2-) | cytosol | - | FKEICJCK_00216 | -
__Ecoli_panGEMs__ACOAD6f: Acyl-CoA dehydrogenase (tetradecanoyl-CoA) | FAD + myristoyl-CoA(4-) <-> FADH2(2-) + trans-tetradec-2-enoyl-CoA(4-) | cytosol | - | FKEICJCK_00216 | -
__Ecoli_panGEMs__ACOAD1fr: Acyl-CoA dehydrogenase (butanoyl-CoA) | crotonoyl-CoA(4-) + FADH2(2-) -> butyryl-CoA(4-) + FAD | cytosol | - | FKEICJCK_01676 | -
__Ecoli_panGEMs__ACOAD1fr:2: Acyl-CoA dehydrogenase (butanoyl-CoA) | butyryl-CoA(4-) + FAD -> crotonoyl-CoA(4-) + FADH2(2-) | cytosol | - | FKEICJCK_00216 | -
__Ecoli_panGEMs__APH180: Acylphosphatase (C18:0) | H2O + Octadecanoyl-phosphate (n-C18:0) -> 2 hydron + octadecanoate + phosphate | cytosol | - | FKEICJCK_00942 | -
__Ecoli_panGEMs__2AGPGAT180: 2-acyl-glycerophospho-glycerol acyltransferase (n-C18:0) | 2-Acyl-sn-glycero-3-phosphoglycerol (n-C18:0) + ATP(4-) + octadecanoate -> adenosine 5'-monophosphate(2-) + Phosphatidylglycerol (dioctadecanoyl, n-C18:0) + diphosphate(3-) | cytosol | - | FKEICJCK_02818 | -
__Ecoli_panGEMs__PGSA141: Phosphatidylglycerol synthase (n-C14:1) | CDP-1,2-ditetradec-7-enoylglycerol + sn-glycerol 3-phosphate(2-) -> cytidine 5'-monophosphate(2-) + hydron + Phosphatidylglycerophosphate (ditetradec-7-enoyl, n-C14:1) | cytosol | - | FKEICJCK_01893 | -
__Ecoli_panGEMs__PGPP141: Phosphatidylglycerol phosphate phosphatase (n-C14:1) | H2O + Phosphatidylglycerophosphate (ditetradec-7-enoyl, n-C14:1) -> Phosphatidylglycerol (ditetradec-7-enoyl, n-C14:1) + phosphate | cytosol | - | FKEICJCK_00392 or FKEICJCK_01256 | -
__Ecoli_panGEMs__PSSA141: Phosphatidylserine syntase (n-C14:1) | CDP-1,2-ditetradec-7-enoylglycerol + L-serine -> cytidine 5'-monophosphate(2-) + hydron + Phosphatidylserine (ditetradec-7-enoyl, n-C14:1) | cytosol | - | FKEICJCK_02571 | -
__Ecoli_panGEMs__PSSA180: Phosphatidylserine syntase (n-C18:0) | CDP-1,2-dioctadecanoylglycerol + L-serine -> cytidine 5'-monophosphate(2-) + hydron + Phosphatidylserine (dioctadecanoyl, n-C18:0) | cytosol | - | FKEICJCK_02571 | -
__Ecoli_panGEMs__CDAPPA180: CDP-Diacylglycerol pyrophostatase (n-C18:0) | CDP-1,2-dioctadecanoylglycerol + H2O -> cytidine 5'-monophosphate(2-) + 2 hydron + 1,2-dioctadecanoyl-sn-glycerol 3-phosphate | cytosol | - | FKEICJCK_03895 | -
__Ecoli_panGEMs__PAPA180: Phosphatidate phosphatase (n-C18:0) | H2O + 1,2-dioctadecanoyl-sn-glycerol 3-phosphate -> 1,2-dioctadecanoyl-sn-glycerol + phosphate | cytosol | - | FKEICJCK_01256 | -
__Ecoli_panGEMs__DAGK180: Diacylglycerol kinase (n-C18:0) | 1,2-dioctadecanoyl-sn-glycerol + ATP(4-) -> ADP(3-) + hydron + 1,2-dioctadecanoyl-sn-glycerol 3-phosphate | cytosol | - | FKEICJCK_04022 | -
__Ecoli_panGEMs__CDAPPA140: CDP-Diacylglycerol pyrophostatase (n-C14:0) | CDP-1,2-ditetradecanoylglycerol + H2O -> cytidine 5'-monophosphate(2-) + 2 hydron + 1,2-dimyrsitoylphosphatidate(2-) | cytosol | - | FKEICJCK_03895 | -
__Ecoli_panGEMs__PGSA140: Phosphatidylglycerol synthase (n-C14:0) | CDP-1,2-ditetradecanoylglycerol + sn-glycerol 3-phosphate(2-) -> cytidine 5'-monophosphate(2-) + hydron + Phosphatidylglycerophosphate (ditetradecanoyl, n-C14:0) | cytosol | - | FKEICJCK_01893 | -
__Ecoli_panGEMs__PGPP140: Phosphatidylglycerol phosphate phosphatase (n-C14:0) | H2O + Phosphatidylglycerophosphate (ditetradecanoyl, n-C14:0) -> Phosphatidylglycerol (ditetradecanoyl, n-C14:0) + phosphate | cytosol | - | FKEICJCK_00392 or FKEICJCK_01256 | -
__Ecoli_panGEMs__LPADSS: Lipid A disaccaride synthase | lipid X(2-) + UDP-2,3-bis(3-hydroxytetradecanoyl)glucosamine -> hydron + 2,3,2',3'-tetrakis(3-hydroxytetradecanoyl)-alpha-D-glucosaminyl-1,6-beta-D-glucosamine 1-phosphate(2-) + UDP(3-) | cytosol | - | FKEICJCK_00175 | -
__Ecoli_panGEMs__3HAD140: 3-hydroxyacyl-[acyl-carrier-protein] dehydratase (n-C14:0) | (R)-3-Hydroxytetradecanoyl-[acyl-carrier protein] -> H2O + Trans-Tetradec-2-enoyl-[acyl-carrier protein] | cytosol | - | FKEICJCK_00928 or FKEICJCK_00173 | -
__Ecoli_panGEMs__PGSA181: Phosphatidylglycerol synthase (n-C18:1) | CDP-1,2-dioctadec-11-enoylglycerol + sn-glycerol 3-phosphate(2-) -> cytidine 5'-monophosphate(2-) + hydron + Phosphatidylglycerophosphate (dioctadec-11-enoyl, n-C18:1) | cytosol | - | FKEICJCK_01893 | -
__Ecoli_panGEMs__PGPP181: Phosphatidylglycerol phosphate phosphatase (n-C18:1) | H2O + Phosphatidylglycerophosphate (dioctadec-11-enoyl, n-C18:1) -> Phosphatidylglycerol (dioctadec-11-enoyl, n-C18:1) + phosphate | cytosol | - | FKEICJCK_01256 or FKEICJCK_00392 | -
__Ecoli_panGEMs__LPLIPAL2ATG181: Lysophospholipase L2 (acyltransferase, 2-acyl-glycerophosphoglycerol, n-C18:1) | 2-Acyl-sn-glycero-3-phosphoglycerol (n-C18:1) + Phosphatidylglycerol (dioctadec-11-enoyl, n-C18:1) -> Acyl phosphatidylglycerol (n-C18:1) + sn-glycero-3-phosphoglycerol(1-) | cytosol | - | FKEICJCK_03801 | -
__Ecoli_panGEMs__LPLIPAL2ATE181: Lysophospholipase L2 (acyltransferase, 2-acyl-glycerophosphoethanolamine, n-C18:1) | 2-Acyl-sn-glycero-3-phosphoethanolamine (n-C18:1) + Phosphatidylglycerol (dioctadec-11-enoyl, n-C18:1) -> Acyl phosphatidylglycerol (n-C18:1) + glycerophosphatidylethanolamine | cytosol | - | FKEICJCK_03801 | -
__Ecoli_panGEMs__CFAS180G: Cyclopropane fatty acid synthase (Phosphatidylglycerol, n-C18:0) | 2 (S)-S-adenosyl-L-methionine + Phosphatidylglycerol (dioctadec-11-enoyl, n-C18:1) -> 2 S-adenosyl-L-homocysteine zwitterion + Cyclopropane phosphatidylglycerol (dioctadec-11,12-cyclo-anoyl, n-C18:0 cyclo) + 2 hydron | cytosol | - | FKEICJCK_01642 | -
__Ecoli_panGEMs__PSSA181: Phosphatidylserine syntase (n-C18:1) | CDP-1,2-dioctadec-11-enoylglycerol + L-serine -> cytidine 5'-monophosphate(2-) + hydron + Phosphatidylserine (dioctadec-11-enoyl, n-C18:1) | cytosol | - | FKEICJCK_02571 | -
__Ecoli_panGEMs__RNDR2b: Ribonucleoside-diphosphate reductase (GDP) (glutaredoxin) | GDP(3-) + Glutaredoxin (reduced) -> dGDP(3-) + Glutaredoxin (oxidized) + H2O | cytosol | - | (FKEICJCK_00823 and FKEICJCK_02654 and FKEICJCK_02655) or (FKEICJCK_02654 and FKEICJCK_02655 and FKEICJCK_01037) or (FKEICJCK_02654 and FKEICJCK_02655 and FKEICJCK_01634) or (FKEICJCK_02654 and FKEICJCK_02655 and FKEICJCK_03588) | -
__Ecoli_panGEMs__PSSA161: Phosphatidylserine syntase (n-C16:1) | CDP-1,2-dihexadec-9-enoylglycerol + L-serine -> cytidine 5'-monophosphate(2-) + hydron + Phosphatidylserine (dihexadec-9-enoyl, n-C16:1) | cytosol | - | FKEICJCK_02571 | -
__Ecoli_panGEMs__PGSA161: Phosphatidylglycerol synthase (n-C16:1) | CDP-1,2-dihexadec-9-enoylglycerol + sn-glycerol 3-phosphate(2-) -> cytidine 5'-monophosphate(2-) + hydron + Phosphatidylglycerophosphate (dihexadec-9-enoyl, n-C16:1) | cytosol | - | FKEICJCK_01893 | -
__Ecoli_panGEMs__PGPP161: Phosphatidylglycerol phosphate phosphatase (n-C16:1) | H2O + Phosphatidylglycerophosphate (dihexadec-9-enoyl, n-C16:1) -> Phosphatidylglycerol (dihexadec-9-enoyl, n-C16:1) + phosphate | cytosol | - | FKEICJCK_00392 or FKEICJCK_01256 | -
__Ecoli_panGEMs__FDMO4: FMNH2-dependent monooxygenase (butanesulfonate) | butane-1-sulfonate + FMNH2(2-) + dioxygen -> butanal + FMN + H2O + hydron + sulfite | cytosol | - | FKEICJCK_00909 | -
__Ecoli_panGEMs__FE3HOXR2: Fe(III)hydroxamate reductase | 2 Fe(III)hydroxamate + FMNH2(2-) -> 2 iron(2+) + 2 Fe(III)hydoxamate, unloaded + FMN + 2 hydron | cytosol | - | - | -
__Ecoli_panGEMs__FDMO6: FMNH2-dependent monooxygenase (sulfoacetate) | FMNH2(2-) + dioxygen + sulfonatoacetate -> FMN + glyoxylate + H2O + hydron + sulfite | cytosol | - | FKEICJCK_00909 | -
__Ecoli_panGEMs__FECRMR2: Ferrichrome reductase | 2 Ferrichrome + FMNH2(2-) -> 2 iron(2+) + 2 Ferrichrome minus Fe(III) + FMN + 2 hydron | cytosol | - | - | -
__Ecoli_panGEMs__ARBTNR2: Aerobactin reductase | 2 Aerobactin + FMNH2(2-) -> 2 aerobactinate(3-) + 2 iron(2+) + FMN + 2 hydron | cytosol | - | - | -
__Ecoli_panGEMs__FEOXAMR2: Ferroxamine reductase | 2 Generic ferrioxamine-Fe-III + FMNH2(2-) -> 2 iron(2+) + 2 Ferroxamine minus Fe(3) + FMN + 2 hydron | cytosol | - | FKEICJCK_04355 | -
__Ecoli_panGEMs__FEENTERR2: Fe-enterobactin reduction (Fe(III)-unloading) | 2 Fe-enterobactin + FMNH2(2-) -> 2 enterobactin + 2 iron(2+) + FMN + 2 hydron | cytosol | - | - | -
__Ecoli_panGEMs__FDMO2: FMNH2-dependent monooxygenase (methanesulfonate) | FMNH2(2-) + methanesulfonate + dioxygen -> formaldehyde + FMN + H2O + hydron + sulfite | cytosol | - | FKEICJCK_00909 | -
__Ecoli_panGEMs__CPGNR2: Coprogen(Fe(III)) reductase | 2 Coprogen + FMNH2(2-) -> 2 Coprogen unloaded (no Fe(III)) + 2 iron(2+) + FMN + 2 hydron | cytosol | - | - | -
__Ecoli_panGEMs__DHNPA2r: Dihydroneopterin aldolase reversible | Dihydroneopterin <-> 2-amino-6-(hydroxymethyl)-7,8-dihydropteridin-4-ol + (Z)-1,2-ethenediol | cytosol | - | FKEICJCK_03033 | -
__Ecoli_panGEMs__CDAPPA120: CDP-Diacylglycerol pyrophostatase (n-C12:0) | CDP-1,2-didodecanoylglycerol + H2O -> cytidine 5'-monophosphate(2-) + 2 hydron + 1,2-didodecanoyl-sn-glycerol 3-phosphate | cytosol | - | FKEICJCK_03895 | -
__Ecoli_panGEMs__PSSA120: Phosphatidylserine syntase (n-C12:0) | CDP-1,2-didodecanoylglycerol + L-serine -> cytidine 5'-monophosphate(2-) + hydron + Phosphatidylserine (didodecanoyl, n-C12:0) | cytosol | - | FKEICJCK_02571 | -
__Ecoli_panGEMs__APG3PAT181: Acyl-phosphate:glycerol-3-phosphate acyltransferase (C18:1) | sn-glycerol 3-phosphate(2-) + Octadecanoyl-phosphate (n-C18:1) -> 1-octadec-11-enoyl-sn-glycerol 3-phosphate + hydron + phosphate | cytosol | - | FKEICJCK_03034 | -
__Ecoli_panGEMs__APH181: Acylphosphatase (C18:1) | H2O + Octadecanoyl-phosphate (n-C18:1) -> 2 hydron + oleate + phosphate | cytosol | - | FKEICJCK_00942 | -
__Ecoli_panGEMs__2AGPGAT181: 2-acyl-glycerophospho-glycerol acyltransferase (n-C18:1) | 2-Acyl-sn-glycero-3-phosphoglycerol (n-C18:1) + ATP(4-) + oleate -> adenosine 5'-monophosphate(2-) + Phosphatidylglycerol (dioctadec-11-enoyl, n-C18:1) + diphosphate(3-) | cytosol | - | FKEICJCK_02818 | -
__Ecoli_panGEMs__2AGPEAT181: 2-acyl-glycerophospho-ethanolamine acyltransferase (n-C18:1) | 2-Acyl-sn-glycero-3-phosphoethanolamine (n-C18:1) + ATP(4-) + oleate -> adenosine 5'-monophosphate(2-) + Phosphatidylethanolamine (dioctadec-11-enoyl, n-C18:1) + diphosphate(3-) | cytosol | - | FKEICJCK_02818 | -
__Ecoli_panGEMs__METSOXR1: L-methionine-S-oxide reductase | L-methionine (S)-S-oxide + Reduced thioredoxin -> H2O + L-methionine + Oxidized thioredoxin | cytosol | - | (FKEICJCK_02568 and FKEICJCK_04205) or (FKEICJCK_03757 and FKEICJCK_04205) or (FKEICJCK_03525 and FKEICJCK_02568) or (FKEICJCK_03525 and FKEICJCK_03757) | -
__Ecoli_panGEMs__METSOXR2: L-methionine-R-sulfoxide reductase | L-methionine (R)-S-oxide + Reduced thioredoxin -> H2O + L-methionine + Oxidized thioredoxin | cytosol | - | (FKEICJCK_02568 and FKEICJCK_01760) or (FKEICJCK_03757 and FKEICJCK_01760) or (FKEICJCK_01812 and FKEICJCK_03757) or (FKEICJCK_01812 and FKEICJCK_02568) | -
__Ecoli_panGEMs__RNDR2: Ribonucleoside-diphosphate reductase (GDP) | GDP(3-) + Reduced thioredoxin -> dGDP(3-) + H2O + Oxidized thioredoxin | cytosol | - | (FKEICJCK_03757 and FKEICJCK_02213 and FKEICJCK_02214) or (FKEICJCK_02568 and FKEICJCK_02213 and FKEICJCK_02214) | -
__Ecoli_panGEMs__THIORDXi: Hydrogen peroxide reductase (thioredoxin) | hydrogen peroxide + Reduced thioredoxin -> 2 H2O + Oxidized thioredoxin | cytosol | - | (FKEICJCK_03757 and FKEICJCK_02465) or FKEICJCK_01692 or (FKEICJCK_02568 and FKEICJCK_02465) | -
__Ecoli_panGEMs__DSBDR: DsbD reductase | Fused thiol:disulfide interchange protein (oxidized) + Reduced thioredoxin -> Fused thiol:disulfide interchange protein (reduced) + Oxidized thioredoxin | cytosol | - | (FKEICJCK_02568 and FKEICJCK_04120) or (FKEICJCK_03757 and FKEICJCK_04120) | -
__Ecoli_panGEMs__HEMEOS: Heme O synthase | 2-trans,6-trans-farnesyl diphosphate(3-) + H2O + ferroheme b(2-) -> ferroheme o(2-) + diphosphate(3-) | cytosol | - | FKEICJCK_00402 | -
ICHORS:2: isochorismate synthase | chorismate(2-) -> isochorismate(2-) | cytosol | - | FKEICJCK_00568 | -
__Ecoli_panGEMs__DNMPPA: Dihydroneopterin monophosphate dephosphorylase | 7,8-dihydroneopterin 3'-phosphate(2-) + H2O -> Dihydroneopterin + phosphate | cytosol | - | - | -
__Ecoli_panGEMs__DHNPTE: Dihydroneopterin epimerase | Dihydroneopterin <-> 7,8-dihydromonapterin | cytosol | - | FKEICJCK_03033 | -
__Ecoli_panGEMs__CYANST: Cyanide sulfurtransferase | hydrogen cyanide + Thiosulfate -> hydron + sulfite + thiocyanate | cytosol | - | FKEICJCK_03395 or FKEICJCK_02647 or FKEICJCK_02507 | -
__Ecoli_panGEMs__GMAND: GDP-D-mannose dehydratase | GDP-alpha-D-mannose(2-) -> Ecoli_panGEMs__gdpofuc_DUP1 + H2O | cytosol | - | FKEICJCK_02031 | -
__Ecoli_panGEMs__GDMANE: GDP-4-dehydro-6-deoxy-D-mannose epimerase | Ecoli_panGEMs__gdpofuc_DUP1 -> GDP-4-dehydro-6-deoxy-alpha-D-mannose(2-) | cytosol | - | FKEICJCK_02030 | -
GLUN_1: glutaminase | L-glutamine + H2O -> L-glutamate(1-) + ammonium | cytosol | - | FKEICJCK_00458 or FKEICJCK_01502 | -
__Ecoli_panGEMs__TDPAGTA: DTDP-4-amino-4,6-dideoxy-D-glucose transaminase | dTDP-4-dehydro-6-deoxy-alpha-D-glucose(2-) + L-glutamate(1-) -> 2-oxoglutarate(2-) + DTDP-4-amino-4,6-dideoxy-D-galactose | cytosol | - | FKEICJCK_03767 | -
__Ecoli_panGEMs__ASCBPL: L-ascorbate 6-phosphate lactonase | L-ascorbate-6-phosphate + H2O -> 3-dehydro-L-gulonate 6-phosphate + hydron | cytosol | - | FKEICJCK_04178 | -
PPTHpp: Phosphonate hydrogenase (periplasm) | H2O + hydrogenphosphite -> dihydrogen + phosphate | periplasm | - | FKEICJCK_00358 | -
__Ecoli_panGEMs__CYANSTpp: Cyanide sulfurtransferase (periplasmic) | hydrogen cyanide + Thiosulfate -> hydron + sulfite + thiocyanate | periplasm | - | FKEICJCK_01286 | -
SPODMpp: superoxide dismutase | 2 hydron + 2 superoxide -> hydrogen peroxide + dioxygen | periplasm | 1.15.1.1 | FKEICJCK_01626 | -
__Ecoli_panGEMs__LIPAHT2ex: Core oligosaccharide lipid A:hexadecanoate transferase (n-C16:0) (extracellular membrane) | Core oligosaccharide lipid A + hydron + hexadecanoate -> H2O + Hepta-acylated core oligosaccharide lipid A (E. coli) | extracellular space | - | FKEICJCK_00598 | -
__Ecoli_panGEMs__LIPAHTex: Lipid A:hexadecanoate transferase (n-C16:0) (extracellular membrane) | hydron + hexadecanoate + (Kdo)2-lipid A(6-) (E. coli) -> H2O + Hepta-acylated KDO(2)-lipid (A) | extracellular space | - | FKEICJCK_00598 | -
__Ecoli_panGEMs__ECAP1pp: Enterobacterial common antigen polymerase (periplasm) | 2 alpha-D-FucNAc4-(1->4)-beta-D-ManNAcA-(1->4)-D-GlcNAc-undecaprenyl diphosphate(3-) -> (enterobacterial common antigen)x2 undecaprenyl-diphosphate + hydron + ditrans,polycis-undecaprenyl diphosphate(3-) | periplasm | - | FKEICJCK_03761 and FKEICJCK_03770 | -
__Ecoli_panGEMs__ECAP2pp: Enterobacterial common antigen polymerase (periplasm) | (enterobacterial common antigen)x2 undecaprenyl-diphosphate + alpha-D-FucNAc4-(1->4)-beta-D-ManNAcA-(1->4)-D-GlcNAc-undecaprenyl diphosphate(3-) -> (enterobacterial common antigen)x3 undecaprenyl-diphosphate + hydron + ditrans,polycis-undecaprenyl diphosphate(3-) | periplasm | - | FKEICJCK_03761 and FKEICJCK_03770 | -
__Ecoli_panGEMs__ECAP3pp: Enterobacterial common antigen polymerase (periplasm) | (enterobacterial common antigen)x3 undecaprenyl-diphosphate + alpha-D-FucNAc4-(1->4)-beta-D-ManNAcA-(1->4)-D-GlcNAc-undecaprenyl diphosphate(3-) -> (enterobacterial common antigen)x4 undecaprenyl-diphosphate + hydron + ditrans,polycis-undecaprenyl diphosphate(3-) | periplasm | - | FKEICJCK_03761 and FKEICJCK_03770 | -
__Ecoli_panGEMs__ECA4OALpp: Enterobacterial common antigen (x4) O-antigen ligase (periplasm) | Core oligosaccharide lipid A + (enterobacterial common antigen)x4 undecaprenyl-diphosphate -> (enterobacterial common antigen)x4 core oligosaccharide lipid A + hydron + ditrans,polycis-undecaprenyl diphosphate(3-) | periplasm | - | FKEICJCK_03600 | -
__Ecoli_panGEMs__COLIPAKpp: Lipid A core kinase (periplasm) | Core oligosaccharide lipid A + ditrans,polycis-undecaprenyl diphosphate(3-) -> Core oligosaccharide lipid A diphosphate + ditrans,polycis-undecaprenyl phosphate(2-) | periplasm | - | FKEICJCK_02153 | -
__Ecoli_panGEMs__FE3HOXR3: Fe(III)hydroxamate reductase | 2 Fe(III)hydroxamate + 1,5-dihydroriboflavin -> 2 iron(2+) + 2 Fe(III)hydoxamate, unloaded + 2 hydron + riboflavin | cytosol | - | - | -
__Ecoli_panGEMs__FEENTERR3: Fe-enterobactin reduction (Fe(III)-unloading) | 2 Fe-enterobactin + 1,5-dihydroriboflavin -> 2 enterobactin + 2 iron(2+) + 2 hydron + riboflavin | cytosol | - | - | -
__Ecoli_panGEMs__LA4NTpp: 4-amino-4-deoxy-L-arabinotransferase (LPS lipid A modification, periplasmic face of membrane)) | Core oligosaccharide lipid A + Undecaprenyl phosphate-4-amino-4-deoxy-L-arabinose -> 4-Amino-4-deoxy-L-arabinose modified core oligosaccharide lipid A + ditrans,polycis-undecaprenyl phosphate(2-) | periplasm | - | FKEICJCK_02237 | -
__Ecoli_panGEMs__AGM4PA: N-Acetyl-D-glucosamine(anhydrous)N-Acetylmuramyl-tetrapeptide amidase | N-Acetyl-D-glucosamine(anhydrous)N-Acetylmuramyl-tetrapeptide + H2O -> L-alanine-D-glutamate-meso-2,6-diaminoheptanedioate-D-alanine + N-Acetyl-D-glucosamine(anhydrous)N-Acetylmuramic acid | cytosol | - | FKEICJCK_00103 | -
__Ecoli_panGEMs__4PCP: Tetrapeptide L,D-carboxypeptidase | L-alanine-D-glutamate-meso-2,6-diaminoheptanedioate-D-alanine + H2O -> L-alanine-D-glutamate-meso-2,6-diaminoheptanedioate + D-alanine | cytosol | - | FKEICJCK_01163 | -
__Ecoli_panGEMs__LADGMDH: L-alanyl-gamma-D-glutamyl-meso-diaminopimelate hydrolase | L-alanine-D-glutamate-meso-2,6-diaminoheptanedioate + H2O -> meso-2,6-diaminopimelic acid dizwitterion + L-alanyl-D-glutamate(1-) | cytosol | - | FKEICJCK_01304 | -
__Ecoli_panGEMs__UM3PL: UDP-N-acetylmuramate:L-alanyl-gamma-D-glutamyl-meso-diaminopimelate ligase | L-alanine-D-glutamate-meso-2,6-diaminoheptanedioate + ATP(4-) + UDP-N-acetyl-alpha-D-muramate(3-) -> ADP(3-) + hydron + phosphate + UDP-N-acetyl-alpha-D-muramoyl-L-alanyl-D-gamma-glutamyl-meso-2,6-diaminoheptanedioate(4-) | cytosol | - | FKEICJCK_04217 | -
__Ecoli_panGEMs__DAAD: D-Amino acid dehydrogenase | D-alanine + FAD + H2O -> FADH2(2-) + ammonium + pyruvate | cytosol | - | FKEICJCK_01159 | -
__Ecoli_panGEMs__UM4PL: UDP-N-acetylmuramate:L-alanyl-gamma-D-glutamyl-meso-diaminopimelate-D-alanine ligase | L-alanine-D-glutamate-meso-2,6-diaminoheptanedioate-D-alanine + ATP(4-) + UDP-N-acetyl-alpha-D-muramate(3-) -> ADP(3-) + hydron + phosphate + UDP-N-acetylmuramoyl-L-alanyl-D-gamma-glutamyl-meso-2,6-diaminopimelate-D-alanine | cytosol | - | FKEICJCK_04217 | -
__Ecoli_panGEMs__UM4PCP: UDP-N-acetylmuramoyl-L-alanyl-D-gamma-glutamyl-meso-2,6-diaminopimelate-D-alanine L,D-carboxypeptidase | H2O + UDP-N-acetylmuramoyl-L-alanyl-D-gamma-glutamyl-meso-2,6-diaminopimelate-D-alanine -> D-alanine + UDP-N-acetyl-alpha-D-muramoyl-L-alanyl-D-gamma-glutamyl-meso-2,6-diaminoheptanedioate(4-) | cytosol | - | FKEICJCK_01163 | -
__Ecoli_panGEMs__AGMH: N-Acetyl-D-glucosamine(anhydrous)N-Acetylmuramyl beta -1,4-N-acetylglucosaminidase | N-Acetyl-D-glucosamine(anhydrous)N-Acetylmuramic acid + H2O -> N-acetyl-D-glucosamine + 1,6-anhydro-N-acetyl-beta-muramate | cytosol | - | FKEICJCK_01079 | -
__Ecoli_panGEMs__DAPAL: 2,3-diaminopropionate amonnia lyase | 2,3-diaminopropionate + H2O -> 2 ammonium + pyruvate | cytosol | - | FKEICJCK_02853 | -
__Ecoli_panGEMs__ARBTNR3: Aerobactin reductase | 2 Aerobactin + 1,5-dihydroriboflavin -> 2 aerobactinate(3-) + 2 iron(2+) + 2 hydron + riboflavin | cytosol | - | - | -
__Ecoli_panGEMs__FEOXAMR3: Ferroxamine reductase | 2 Generic ferrioxamine-Fe-III + 1,5-dihydroriboflavin -> 2 iron(2+) + 2 Ferroxamine minus Fe(3) + 2 hydron + riboflavin | cytosol | - | FKEICJCK_04355 | -
__Ecoli_panGEMs__FECRMR3: Ferrichrome reductase | 2 Ferrichrome + 1,5-dihydroriboflavin -> 2 iron(2+) + 2 Ferrichrome minus Fe(III) + 2 hydron + riboflavin | cytosol | - | - | -
__Ecoli_panGEMs__CPGNR3: Coprogen(Fe(III)) reductase | 2 Coprogen + 1,5-dihydroriboflavin -> 2 Coprogen unloaded (no Fe(III)) + 2 iron(2+) + 2 hydron + riboflavin | cytosol | - | - | -
__Ecoli_panGEMs__AAMYL: Alpha-amylase | 1,4-alpha-D-glucan -> Maltohexaose | cytosol | - | FKEICJCK_01908 | -
__Ecoli_panGEMs__AAMYLpp: Alpha-amylase (periplasm) | 1,4-alpha-D-glucan -> Maltohexaose | periplasm | - | FKEICJCK_03547 | -
__Ecoli_panGEMs__O16AP1pp: O16 antigen polymerase (periplasm) | 2 O16 antigen undecaprenyl diphosphate -> hydron + (O16 antigen)x2 undecaprenyl diphosphate + ditrans,polycis-undecaprenyl diphosphate(3-) | periplasm | - | FKEICJCK_02004 and FKEICJCK_02013 | -
__Ecoli_panGEMs__O16AP2pp: O16 antigen polymerase (periplasm) | (O16 antigen)x2 undecaprenyl diphosphate + O16 antigen undecaprenyl diphosphate -> hydron + (O16 antigen)x3 undecaprenyl diphosphate + ditrans,polycis-undecaprenyl diphosphate(3-) | periplasm | - | FKEICJCK_02004 and FKEICJCK_02013 | -
__Ecoli_panGEMs__O16AP3pp: O16 antigen polymerase (periplasm) | (O16 antigen)x3 undecaprenyl diphosphate + O16 antigen undecaprenyl diphosphate -> hydron + (O16 antigen)x4 undecaprenyl diphosphate + ditrans,polycis-undecaprenyl diphosphate(3-) | periplasm | - | FKEICJCK_02004 and FKEICJCK_02013 | -
__Ecoli_panGEMs__O16A4Lpp: O16 anitgen (x4) ligase (periplasm) | Core oligosaccharide lipid A + (O16 antigen)x4 undecaprenyl diphosphate -> hydron + (O16 antigen)x4 core oligosaccharide lipid A + ditrans,polycis-undecaprenyl diphosphate(3-) | periplasm | - | FKEICJCK_03600 | -
__Ecoli_panGEMs__AGM4PCP: N-Acetyl-D-glucosamine(anhydrous)N-Acetylmuramyl-tetrapeptide L,D-carboxypeptidase | N-Acetyl-D-glucosamine(anhydrous)N-Acetylmuramyl-tetrapeptide + H2O -> D-alanine + N-Acetyl-D-glucosamine(anhydrous)N-Acetylmuramyl-tripeptide | cytosol | - | FKEICJCK_01163 | -
__Ecoli_panGEMs__AGM3PA: N-Acetyl-D-glucosamine(anhydrous)N-Acetylmuramyl-tripeptide amidase | N-Acetyl-D-glucosamine(anhydrous)N-Acetylmuramyl-tripeptide + H2O -> L-alanine-D-glutamate-meso-2,6-diaminoheptanedioate + N-Acetyl-D-glucosamine(anhydrous)N-Acetylmuramic acid | cytosol | - | FKEICJCK_00103 | -
__Ecoli_panGEMs__AGM3PH: N-Acetyl-D-glucosamine(anhydrous)N-Acetylmuramyl-tripeptide beta -1,4-N-acetylglucosaminidase | N-Acetyl-D-glucosamine(anhydrous)N-Acetylmuramyl-tripeptide + H2O -> N-acetyl-D-glucosamine + 1,6-anhydrous-N-Acetylmuramyl-tripeptide | cytosol | - | FKEICJCK_01079 | -
__Ecoli_panGEMs__AM3PA: Anhydrous-N-Acetylmuramyl-tripeptide amidase | 1,6-anhydrous-N-Acetylmuramyl-tripeptide + H2O -> L-alanine-D-glutamate-meso-2,6-diaminoheptanedioate + 1,6-anhydro-N-acetyl-beta-muramate | cytosol | - | FKEICJCK_00103 | -
__Ecoli_panGEMs__SELNPS: Selenophosphate synthase | ATP(4-) + H2O + selanide -> adenosine 5'-monophosphate(2-) + phosphate + Selenophosphate | cytosol | - | FKEICJCK_01746 | -
__Ecoli_panGEMs__R08224: selenophosphate:O-phospho-L-seryl-tRNASec selenium transferase | Ecoli_panGEMs__C16638 + H2O + Selenophosphate -> 2 phosphate + Ecoli_panGEMs__sectrna | cytosol | - | FKEICJCK_03568 | -
__Ecoli_panGEMs__UPLA4FNT: Undecaprenyl phosphate-L-Ara4FN transferase | ditrans,polycis-undecaprenyl phosphate(2-) + UDP-4-deoxy-4-formamido-beta-L-arabinopyranose(2-) -> Undecaprenyl phosphate-4-amino-4-formyl-L-arabinose + UDP(3-) | cytosol | - | FKEICJCK_02234 | -
__Ecoli_panGEMs__UPLA4FNF: Undecaprenyl phosphate-L-Ara4FN formylase | H2O + Undecaprenyl phosphate-4-amino-4-formyl-L-arabinose -> formate + Undecaprenyl phosphate-4-amino-4-deoxy-L-arabinose | cytosol | - | FKEICJCK_02236 | -
__Ecoli_panGEMs__HEPT2: Heptosyltransferase II (LPS core synthesis) | ADP-L-glycero-beta-D-manno-heptose(2-) + heptosyl-(KDO)2-lipid A(6-) -> ADP(3-) + hydron + Heptosyl-heptosyl-kdo2-lipidA | cytosol | - | FKEICJCK_03598 | -
__Ecoli_panGEMs__HEPK1: LPS heptose kinase I (LPS core synthesis) | ATP(4-) + Heptosyl-heptosyl-kdo2-lipidA -> ADP(3-) + hydron + Phospho-heptosyl-heptosyl-kdo2-lipidA | cytosol | - | FKEICJCK_03608 | -
__Ecoli_panGEMs__HEPT3: Heptosyltransferase III (LPS core synthesis) | ADP-L-glycero-beta-D-manno-heptose(2-) + Phospho-heptosyl-heptosyl-kdo2-lipidA -> ADP(3-) + hydron + Heptosyl-phospho-heptosyl-heptosyl-kdo2-lipidA | cytosol | - | FKEICJCK_03610 | -
__Ecoli_panGEMs__HEPK2: LPS heptose kinase II (LPS core synthesis) | ATP(4-) + Heptosyl-phospho-heptosyl-heptosyl-kdo2-lipidA -> ADP(3-) + hydron + Phospho-heptosyl-phospho-heptosyl-heptosyl-kdo2-lipidA | cytosol | - | FKEICJCK_03603 | -
__Ecoli_panGEMs__MOAT3C: 3-deoxy-D-manno-octulosonic acid transferase III (LPS core biosynthesis) | CMP-3-deoxy-beta-D-manno-octulosonate(2-) + Phospho-heptosyl-phospho-heptosyl-heptosyl-kdo2-lipidA -> cytidine 5'-monophosphate(2-) + hydron + Kdo-phospho-heptosyl-phospho-heptosyl-heptosyl-kdo2-lipidA | cytosol | - | FKEICJCK_03602 | -
__Ecoli_panGEMs__RHAT1: Rhamnosyltransferase I (LPS core biosynthesis) | dTDP-6-deoxy-beta-L-mannose(2-) + Kdo-phospho-heptosyl-phospho-heptosyl-heptosyl-kdo2-lipidA -> dTDP(3-) + hydron + Inner core oligosaccharide lipid A (E coli) | cytosol | - | FKEICJCK_03607 | -
__Ecoli_panGEMs__GLCTR1: Glucosyltransferase I (LPS core synthesis) | Inner core oligosaccharide lipid A (E coli) + UDP-alpha-D-glucose(2-) -> Glucosyl-inner core oligosaccharide lipid A + hydron + UDP(3-) | cytosol | - | FKEICJCK_03609 | -
__Ecoli_panGEMs__GALT1: Galactosyltransferase I (LPS core synthesis) | Glucosyl-inner core oligosaccharide lipid A + UDP-alpha-D-glucose(2-) -> Galactosyl-glucosyl-inner core oligosaccharide lipid A + hydron + UDP(3-) | cytosol | - | FKEICJCK_03606 | -
__Ecoli_panGEMs__GLCTR2: Glucosyltransferase II (LPS core synthesis) | Galactosyl-glucosyl-inner core oligosaccharide lipid A + UDP-alpha-D-glucose(2-) -> Glucosyl-galactosyl-glucosyl-inner core oligosaccharide lipid A + hydron + UDP(3-) | cytosol | - | FKEICJCK_03605 | -
__Ecoli_panGEMs__GLCTR3: Glucosyltransferase III (LPS core synthesis) | Glucosyl-galactosyl-glucosyl-inner core oligosaccharide lipid A + UDP-alpha-D-glucose(2-) -> Glucosyl-glucosyl-galactosyl-glucosyl-inner core oligosaccharide lipid A + hydron + UDP(3-) | cytosol | - | FKEICJCK_03604 | -
__Ecoli_panGEMs__HEPT4: Heptosyltransferase IV (LPS core synthesis) | ADP-L-glycero-beta-D-manno-heptose(2-) + Glucosyl-glucosyl-galactosyl-glucosyl-inner core oligosaccharide lipid A -> ADP(3-) + Core oligosaccharide lipid A + hydron | cytosol | - | FKEICJCK_03601 | -
ATPM:2: ATP maintenance requirement | ATP(4-) + H2O -> ADP(3-) + hydron + phosphate | cytosol | - | FKEICJCK_00626 or FKEICJCK_04147 | -
__Ecoli_panGEMs__PRAIS: Phosphoribosylaminoimidazole synthase | ATP(4-) + 2-formamido-N(1)-(5-O-phosphonato-beta-D-ribosyl)acetamidine -> ADP(3-) + 5-amino-1-(5-phospho-D-ribosyl)imidazole + 2 hydron + phosphate | cytosol | - | FKEICJCK_02484 | -
__Ecoli_panGEMs__AIRC2: Phosphoribosylaminoimidazole carboxylase | 5-amino-1-(5-phospho-D-ribosyl)imidazole + ATP(4-) + hydrogencarbonate -> 5-carboxylatoamino-1-(5-O-phosphonato-D-ribosyl)imidazole(3-) + ADP(3-) + hydron + phosphate | cytosol | - | FKEICJCK_00493 | -
__Ecoli_panGEMs__PLIPA1E140pp: Phospholipase A1 (phosphatidylethanolamine, n-C14:0) (periplasm) | H2O + Phosphatidylethanolamine (ditetradecanoyl, n-C14:0) -> PE(0:0/14:0) + hydron + tetradecanoate | periplasm | - | FKEICJCK_03797 | -
__Ecoli_panGEMs__PLIPA1E161pp: Phospholipase A1 (phosphatidylethanolamine, n-C16:1) (periplasm) | H2O + Phosphatidylethanolamine (dihexadec-9enoyl, n-C16:1) -> 2-Acyl-sn-glycero-3-phosphoethanolamine (n-C16:1) + hydron + palmitoleate | periplasm | - | FKEICJCK_03797 | -
__Ecoli_panGEMs__LPLIPAL2G161: Lysophospholipase L2 (2-acylglycerophosphoglycerol, n-C16:1) | 2-Acyl-sn-glycero-3-phosphoglycerol (n-C16:1) + H2O -> sn-glycero-3-phosphoglycerol(1-) + hydron + palmitoleate | cytosol | - | FKEICJCK_03801 | -
__Ecoli_panGEMs__LPLIPAL2G181: Lysophospholipase L2 (2-acylglycerophosphoglycerol, n-C18:1) | 2-Acyl-sn-glycero-3-phosphoglycerol (n-C18:1) + H2O -> sn-glycero-3-phosphoglycerol(1-) + hydron + oleate | cytosol | - | FKEICJCK_03801 | -
__Ecoli_panGEMs__LPLIPAL2E141: Lysophospholipase L2 (2-acylglycerophosphoethanolamine, n-C14:1) | 2-Acyl-sn-glycero-3-phosphoethanolamine (n-C14:1) + H2O -> glycerophosphatidylethanolamine + hydron + myristoleate | cytosol | - | FKEICJCK_03801 | -
__Ecoli_panGEMs__LPLIPAL2E161: Lysophospholipase L2 (2-acylglycerophosphoethanolamine, n-C16:1) | 2-Acyl-sn-glycero-3-phosphoethanolamine (n-C16:1) + H2O -> glycerophosphatidylethanolamine + hydron + palmitoleate | cytosol | - | FKEICJCK_03801 | -
__Ecoli_panGEMs__LPLIPAL2E181: Lysophospholipase L2 (2-acylglycerophosphoethanolamine, n-C18:1) | 2-Acyl-sn-glycero-3-phosphoethanolamine (n-C18:1) + H2O -> glycerophosphatidylethanolamine + hydron + oleate | cytosol | - | FKEICJCK_03801 | -
__Ecoli_panGEMs__LPLIPAL2G180: Lysophospholipase L2 (2-acylglycerophosphoglycerol, n-C18:0) | 2-Acyl-sn-glycero-3-phosphoglycerol (n-C18:0) + H2O -> sn-glycero-3-phosphoglycerol(1-) + hydron + octadecanoate | cytosol | - | FKEICJCK_03801 | -
__Ecoli_panGEMs__LPLIPAL2G141: Lysophospholipase L2 (2-acylglycerophosphoglycerol, n-C14:1) | 2-Acyl-sn-glycero-3-phosphoglycerol (n-C14:1) + H2O -> sn-glycero-3-phosphoglycerol(1-) + hydron + myristoleate | cytosol | - | FKEICJCK_03801 | -
__Ecoli_panGEMs__PLIPA1E120pp: Phospholipase A1 (phosphatidylethanolamine, n-C12:0) (periplasm) | H2O + Phosphatidylethanolamine (didodecanoyl, n-C12:0) -> 2-Acyl-sn-glycero-3-phosphoethanolamine (n-C12:0) + dodecanoate + hydron | periplasm | - | FKEICJCK_03797 | -
__Ecoli_panGEMs__ALPATE160pp: Apolipoprotein N-acyltransferase (phosphatidylethanolamine, periplasm) | Applipoprotein + 1,2-dihexadecanoyl-sn-glycero-3-phosphoethanolamine zwitterion -> 2-hexadecanoyl-sn-glycero-3-phosphoethanolamine zwitterion + Lipoprotein | periplasm | - | FKEICJCK_01658 and FKEICJCK_00633 | -
__Ecoli_panGEMs__PLIPA1E181pp: Phospholipase A1 (phosphatidylethanolamine, n-C18:1) (periplasm) | H2O + Phosphatidylethanolamine (dioctadec-11-enoyl, n-C18:1) -> 2-Acyl-sn-glycero-3-phosphoethanolamine (n-C18:1) + hydron + oleate | periplasm | - | FKEICJCK_03797 | -
__Ecoli_panGEMs__PGPP140pp: Phosphatidylglycerol phosphate phosphatase (periplasm, n-C14:0) | H2O + Phosphatidylglycerophosphate (ditetradecanoyl, n-C14:0) -> Phosphatidylglycerol (ditetradecanoyl, n-C14:0) + phosphate | periplasm | - | FKEICJCK_00392 or FKEICJCK_01256 | -
__Ecoli_panGEMs__PLIPA1G140pp: Phospholipase A1 (phosphatidylglycerol, n-C14:0) (periplasm) | H2O + Phosphatidylglycerol (ditetradecanoyl, n-C14:0) -> 2-Acyl-sn-glycero-3-phosphoglycerol (n-C14:0) + hydron + tetradecanoate | periplasm | - | FKEICJCK_03797 | -
__Ecoli_panGEMs__PLIPA2G140pp: Phospholipase A2 (phosphatidylglycerol, n-C14:0) (periplasm) | H2O + Phosphatidylglycerol (ditetradecanoyl, n-C14:0) -> 1-tetradecanoyl-sn-glycero-3-phospho-(1'-sn-glycerol)(1-) + hydron + tetradecanoate | periplasm | - | FKEICJCK_03797 | -
__Ecoli_panGEMs__CLPNS140pp: Cardiolipin synthase (periplasmic, n-C14:0) | 2 Phosphatidylglycerol (ditetradecanoyl, n-C14:0) <-> Cardiolipin (tetratetradecanoyl, n-C14:0) + glycerol | periplasm | - | FKEICJCK_01225 or FKEICJCK_00763 | -
__Ecoli_panGEMs__CLPNH140pp: Cardiolipin hydrolase (periplasm, n-C14:0) | Cardiolipin (tetratetradecanoyl, n-C14:0) + H2O -> hydron + 1,2-dimyrsitoylphosphatidate(2-) + Phosphatidylglycerol (ditetradecanoyl, n-C14:0) | periplasm | - | - | -
__Ecoli_panGEMs__PLIPA2A140pp: Phospholipase A2 (phosphatidate, n-C14:0) (periplasm) | H2O + 1,2-dimyrsitoylphosphatidate(2-) -> 1-tetradecanoyl-sn-glycerol 3-phosphate + hydron + tetradecanoate | periplasm | - | FKEICJCK_03797 | -
__Ecoli_panGEMs__LPLIPAL1A140pp: Lysophospholipase L1 (2-acylglycerophosphotidate, n-C14:0) (periplasm) | 1-tetradecanoyl-sn-glycerol 3-phosphate + H2O -> sn-glycerol 3-phosphate(2-) + hydron + tetradecanoate | periplasm | - | FKEICJCK_00467 | -
__Ecoli_panGEMs__PLIPA1A140pp: Phospholipase A1 (phosphatidate, n-C14:0) (periplasm) | H2O + 1,2-dimyrsitoylphosphatidate(2-) -> 2-tetradecanoyl-sn-glycerol 3-phosphate + tetradecanoate | periplasm | - | FKEICJCK_03797 | -
__Ecoli_panGEMs__CLPNS180pp: Cardiolipin synthase (periplasmic, n-C18:0) | 2 Phosphatidylglycerol (dioctadecanoyl, n-C18:0) <-> Cardiolipin (tetraoctadecanoyl, n-C18:0) + glycerol | periplasm | - | FKEICJCK_01225 or FKEICJCK_00763 | -
__Ecoli_panGEMs__CLPNH180pp: Cardiolipin hydrolase (periplasm, n-C18:0) | Cardiolipin (tetraoctadecanoyl, n-C18:0) + H2O -> hydron + 1,2-dioctadecanoyl-sn-glycerol 3-phosphate + Phosphatidylglycerol (dioctadecanoyl, n-C18:0) | periplasm | - | - | -
__Ecoli_panGEMs__PAPA180pp: Phosphatidate phosphatase (periplasmic, n-C18:0) | H2O + 1,2-dioctadecanoyl-sn-glycerol 3-phosphate -> 1,2-dioctadecanoyl-sn-glycerol + phosphate | periplasm | - | FKEICJCK_01256 | -
__Ecoli_panGEMs__PLIPA2A180pp: Phospholipase A2 (phosphatidate, n-C18:0) (periplasm) | H2O + 1,2-dioctadecanoyl-sn-glycerol 3-phosphate -> 1-stearoyl-sn-glycero-3-phosphate(2-) + hydron + octadecanoate | periplasm | - | FKEICJCK_03797 | -
__Ecoli_panGEMs__PLIPA1A180pp: Phospholipase A1 (phosphatidate, n-C18:0) (periplasm) | H2O + 1,2-dioctadecanoyl-sn-glycerol 3-phosphate -> 2-octadecanoyl-sn-glycerol 3-phosphate + octadecanoate | periplasm | - | FKEICJCK_03797 | -
__Ecoli_panGEMs__PLIPA1G180pp: Phospholipase A1 (phosphatidylglycerol, n-C18:0) (periplasm) | H2O + Phosphatidylglycerol (dioctadecanoyl, n-C18:0) -> 2-Acyl-sn-glycero-3-phosphoglycerol (n-C18:0) + hydron + octadecanoate | periplasm | - | FKEICJCK_03797 | -
__Ecoli_panGEMs__PLIPA2G180pp: Phospholipase A2 (phosphatidylglycerol, n-C18:0) (periplasm) | H2O + Phosphatidylglycerol (dioctadecanoyl, n-C18:0) -> 1-octadecanoyl-sn-glycero-3-phospho-(1'-sn-glycerol)(1-) + hydron + octadecanoate | periplasm | - | FKEICJCK_03797 | -